AGORA2 Enterococcus faecium E1574: Vitamin B6 metabolism
Organism: Enterococcus faecium E1574
4 reactions and 5 genes.

reaction | equation | compartment | EC | gene rule | PMID
E4PD: Erythrose 4-phosphate dehydrogenase | D-Erythrose 4-phosphate + H2O + NAD+ <=> 4-Phospho-D-erythronate + 2 H+ + NADH | cytosol | 1.2.1.72 | 1138897.3.294.peg or 1138897.3.996.peg | -
PERD: Erythronate 4-phosphate (4per) dehydrogenase | 4-Phospho-D-erythronate + NAD+ <=> H+ + NADH + 2-Oxo-3-hydroxy-4-phosphobutanoate | cytosol | 1.1.1.290 | 1138897.3.1934_4.peg or 1138897.3.2252_4.peg | -
PLPS: Pyridoxine biosynthesis glutamine amidotransferase | Glyceraldehyde 3-phosphate + L-glutamine + D-ribulose 5-phosphate(2-) => L-glutamate + 3 H2O + H+ + phosphate + Pyridoxal 5-phosphate | cytosol | 2.4.2.- | - | -
PYDXK: Pyridoxal Kinase | ATP + Pyridoxal => ADP + H+ + Pyridoxal 5-phosphate | cytosol | 2.7.1.35 | 1138897.3.407_12.peg | -